Pathway: Taurine and hypotaurine metabolism - Streptomyces sp. CNQ-509
KEGG pathway strc00430
Organism: Streptomyces sp. CNQ-509 (Prokaryotes > Bacteria > Actinomycetota > Streptomyces)
Genes are placed on KEGG's reference pathway by orthology. The organism may not use every step.
Class: Metabolism > Metabolism of other amino acids

Phosphate acetyltransferase-acetate kinase pathway, acetyl-CoA => acetate (module M00579, complete in this genome)
(1) Acetyl-CoA <=> Acetyl phosphate. Acetyl-CoA + Orthophosphate <=> CoA + Acetyl phosphate (R00230, EC 2.3.1.8). Catalysed by phosphate acetyltransferase: AA958_25105.
(2) Acetyl phosphate <=> Acetate. ATP + Acetate <=> ADP + Acetyl phosphate (R00315, EC 2.7.2.1). Catalysed by acetate kinase: AA958_25100.

Further reactions
  L-Cysteate => Taurine. L-Cysteate <=> Taurine + CO2 (R01682, EC 4.1.1.15). Catalysed by glutamate decarboxylase: AA958_15575.
  L-Glutamate => 2-Oxoglutarate. L-Glutamate + NAD+ + H2O <=> 2-Oxoglutarate + Ammonia + NADH + H+ (R00243, EC 1.4.1.2). Catalysed by glutamate dehydrogenase: AA958_11240.
  Taurine => 5-L-Glutamyl-taurine. (5-L-Glutamyl)-peptide + Taurine <=> Peptide + 5-L-Glutamyl-taurine (R01687, EC 2.3.2.2). Catalysed by gamma-glutamyltranspeptidase / glutathione hydrolase: AA958_14055, AA958_32365.
  L-Alanine <=> Pyruvate. L-Alanine + NAD+ + H2O <=> Pyruvate + Ammonia + NADH + H+ (R00396, EC 1.4.1.1). Catalysed by alanine dehydrogenase: AA958_04940.
  3-Sulfino-L-alanine => Hypotaurine. 3-Sulfino-L-alanine <=> Hypotaurine + CO2 (R02466, EC 4.1.1.15). Catalysed by glutamate decarboxylase: AA958_15575.

Compounds on the reference map, across all species
Pyruvate; Acetyl-CoA; L-Glutamate; 2-Oxoglutarate; Acetate; L-Alanine; Acetaldehyde; Sulfite; L-Cysteine; Acetyl phosphate; Taurine; L-Cysteate; Hypotaurine; Sulfoacetaldehyde; 3-Sulfino-L-alanine; Cysteamine; Taurocyamine; N-Phosphotaurocyamine; Taurocholate; 2-Hydroxyethanesulfonate; 5-L-Glutamyl-taurine; Aminoacetaldehyde; Sulfoacetate; Sulfoacetyl-CoA

Modules complete in this genome
  Phosphate acetyltransferase-acetate kinase pathway, acetyl-CoA => acetate (M00579)

Related pathways
  Cysteine and methionine metabolism; Cyanoamino acid metabolism; Glutathione metabolism; Pyruvate metabolism; Sulfur metabolism
